One subsystem of 59505.5 (emmamglass/ProbioticsAndWomensHealth), a genome-scale metabolic model of Actinotignum schaalii: 21 reactions and 18 genes.
The model file names no subsystems; reactions are grouped by the subsystem or pathway that their identifiers have in BiGG, VMH, KEGG or MetaCyc, so a group may be only a fragment of its pathway.
Identifiers like asg:FB03_05160 are KEGG genes, often of other species, which seem to stand in for this genome's matching genes.

reaction | equation | compartment | EC | gene rule | PMID
L-Cystine L-Cysteine-Lyase (Deaminating) | L-Cystine + H2O ⇌ Thiocysteine + NH3 + Pyruvate | cytosol | 4.4.1.1, 4.4.1.8 | asg:FB03_05160 or asg:FB03_02980 or tta:Theth_1508 | -
Beta-cystathionase | (2R)-2-azaniumyl-4-{[(2R)-2-azaniumyl-2-carboxylatoethyl]sulfanyl}butanoate + H2O → NH3 + Pyruvate + Homocysteine | cytosol | 4.4.1.8 | asg:FB03_05160 or asg:FB03_02980 or tta:Theth_1508 | -
5-Methyltetrahydropteroyltriglutamate---Homocysteine S-Methyltransferase | Homocysteine + 5-Methyltetrahydropteroyltri-L-glutamate → L-Methionine + Tetrahydropteroyltri-L-glutamate | cytosol | 2.1.1.14 | asg:FB03_04705 | -
Methionine Adenosyltransferase | H2O + ATP + L-Methionine → Phosphate + PPi + S-Adenosyl-L-methionine + H+ | cytosol | 2.5.1.6 | asg:FB03_02365 | -
DNA (cytosine-5-)-methyltransferase | DNA cytosine + S-Adenosyl-L-methionine ⇌ DNA 5-methylcytosine + S-Adenosyl-homocysteine + H+ | cytosol | 2.1.1.37 | sgq:SGLAD_v1c04160 or echg:FY206_05140 or asg:FB03_04765 | -
S-Adenosyl-L-homocysteine homocysteinylribohydrolase | H2O + S-Adenosyl-homocysteine ⇌ S-Ribosylhomocysteine + Adenine | cytosol | 3.2.2.9 | ahe:Arch_0113 | -
5'-methylthioadenosine nucleosidase | 5-Methylthioadenosine + H2O ⇌ 5-Methylthio-D-ribose + Adenine | cytosol | 3.2.2.16, 3.2.2.9 | ahe:Arch_0113 | -
S-(5-deoxy-D-ribos-5-yl)-L-homocysteine homocysteine-lyase[(4S)-4,5-dihydroxypentan-2,3-dione-forming] | S-Ribosylhomocysteine → N-(3-Oxododecanoyl)homoserine lactone + Homocysteine | cytosol | 4.4.1.21 | asg:FB03_06880 | -
Serine Acetyltransferase | Acetyl-CoA + L-Serine ⇌ O-Acetyl-L-serine + CoA | cytosol | 2.3.1.30 | asg:FB03_00275 | -
Cysteine Synthase | H2S + O-Acetyl-L-serine → Acetate + L-Cysteine | cytosol | 2.5.1.47, 2.5.1.65 | asg:FB03_00280 | -
L-Cysteine Hydrogen-Sulfide-Lyase (Deaminating; Pyruvate-Forming) | L-Cysteine + H2O → H2S + NH3 + Pyruvate + H+ | cytosol | 4.1.99.1, 4.4.1.1, 4.4.1.28 | asg:FB03_05160 or asg:FB03_02980 or tta:Theth_1508 | -
O-Acetyl-L-Homoserine:Hydrogen Sulfide S-(3-Amino-3-Carboxypropyl)Transferase | O-Acetyl-L-homoserine + H2S → Acetate + Homocysteine | cytosol | 2.5.1.49, 4.2.99.10 | asg:FB03_07980 | -
CGT | L-Glutamate + Mercaptopyruvate ⇌ 2-Oxoglutarate + L-Cysteine | cytosol | 2.6.1.1, 2.6.1.3 | asg:FB03_04035 | -
L-Cysteate:2-oxoglutarate aminotransferase | L-Cysteate + 2-Oxoglutarate ⇌ 3-Sulfopyruvate + L-Glutamate | cytosol | 2.6.1.1 | asg:FB03_04035 | -
3-Sulfino-L-Alanine:2-Oxoglutarate Aminotransferase | 3-Sulfinoalanine + 2-Oxoglutarate ⇌ 3-Sulfinopyruvate + L-Glutamate | cytosol | 2.6.1.1 | asg:FB03_04035 | -
L-Serine hydro-lyase (deaminating) | L-Serine ⇌ Dehydroalanine + H2O | cytosol | 4.3.1.17 | asg:FB03_06930 | -
3-Mercaptolactate:NAD+ oxidoreductase | 3-Mercaptolactate + NAD ⇌ Mercaptopyruvate + NADH + H+ | cytosol | 1.1.1.27 | asg:FB03_07380 | -
Homoserine O-Succinyltransferase | Succinyl-CoA + L-Homoserine → O-Succinyl-L-homoserine + CoA | cytosol | 2.3.1.46 | tbw:NCTC13354_01366 | -
Acetyl-CoA:L-homoserine O-acetyltransferase | Acetyl-CoA + L-Homoserine → CoA + O-Acetyl-L-homoserine | cytosol | 2.3.1.31 | tbw:NCTC13354_01366 | -
Putrescine Aminopropyltransferase | Putrescine + S-Adenosylmethioninamine ⇌ Spermidine + H+ + 5-Methylthioadenosine | cytosol | 2.5.1.16 | pig:EGT29_20385 | -
S-Adenosylmethioninamine:Spermidine 3-Aminopropyltransferase | Spermine + H+ + 5-Methylthioadenosine ⇌ Spermidine + S-Adenosylmethioninamine | cytosol | 2.5.1.16, 2.5.1.22 | pig:EGT29_20385 | -

Genes: asg:FB03_04705, asg:FB03_05160, asg:FB03_02980, tta:Theth_1508, asg:FB03_00275, ahe:Arch_0113, asg:FB03_06930, asg:FB03_02365, asg:FB03_00280, asg:FB03_07380, sgq:SGLAD_v1c04160, echg:FY206_05140, asg:FB03_04765, pig:EGT29_20385, asg:FB03_04035, asg:FB03_07980, tbw:NCTC13354_01366, asg:FB03_06880

Subsystem: Cysteine and methionine metabolism